SRR9274842.asm1 (Gibbons-Lab/2021_microbiome_course_data): Thiamine metabolism
Organism: an organism or community that the file does not name
3 reactions and 2 genes.
The model file names no subsystems; reactions are grouped by the subsystem or pathway that their identifiers have in BiGG, VMH, KEGG or MetaCyc, so a group may be only a fragment of its pathway.

reaction | equation | compartment | EC | gene rule | PMID
AHMMPS: 4 amino 5 hydroxymethyl 2 methylpyrimidine synthetase | 5-amino-1-(5-phospho-D-ribosyl)imidazole + 2 H+ -> 4-Amino-5-hydroxymethyl-2-methylpyrimidine + Glycolaldehyde + Phosphate | cytosol | - | k141_48_25 | -
THZSN_1: Thiazole synthesis from xylulose | L-Cysteine + 1-deoxy-D-xylulose + Oxidized ferredoxin + L-Tyrosine -> 4-Hydroxy-benzyl alcohol + 4-Methyl-5-(2-hydroxyethyl)-thiazole + CO2 + Reduced ferredoxin + H2O + 2 H+ + Ammonium + Pyruvate | cytosol | - | k141_48_26 | -
TMN: Thiaminase | H2O + Thiamin -> 4-Amino-5-hydroxymethyl-2-methylpyrimidine + 4-Methyl-5-(2-hydroxyethyl)-thiazole + H+ | cytosol | 3.5.99.2 | - | -

Genes: k141_48_25, k141_48_26